AGORA2 Escherichia coli O104 H4 str Ec11 9941: Fatty acid synthesis
Organism: Escherichia coli O104 H4 str Ec11 9941
132 reactions and 11 genes.

- 10-methyl-trans-undec-2-enoyl-ACP + H+ + NADH → 10-methyl-undecanoyl-ACP + NAD+ in the cytosol. 10-methyl-trans-undec-2-enoyl-ACPNAD+ oxidoreductase (A-specific) (EC 1.3.1.9), encoded by AK817_RS23135.
- 10-methyl-undecanoyl-ACP + H+ + Malonyl-[acyl-carrier protein] → 12-methyl-3-oxo-tridecanoyl-ACP + acyl carrier protein + CO2 in the cytosol. 10-methyl-undecanoyl-ACPmalonyl-[acyl-carrier-protein] C-acyltransferase (decarboxylating) (EC 2.3.1.41), encoded by AK817_RS21815 and AK817_RS21835.
- 12-methyl-3-oxo-tridecanoyl-ACP + H+ + NADPH ⇌ 12-methyl-3-hydroxy-tridecanoyl-ACP + NADP+ in the cytosol. 12-methyl-3-oxo-tridecanoyl-ACPNADP+ oxidoreductase (EC 1.1.1.100), encoded by AK817_RS21825.
- acyl carrier protein + CO2 + H2O + Myristoyl-ACP (n-C14:0ACP) + 2 NADP+ → Dodecanoyl-ACP (n-C12:0ACP) + 3 H+ + Malonyl-[acyl-carrier protein] + 2 NADPH in the cytosol. Fatty-acyl-ACP synthase (n-C14:0ACP), reversed, no gene assigned.
- Dodecanoyl-ACP (n-C12:0ACP) + H+ + Malonyl-[acyl-carrier protein] → 3-Oxotetradecanoyl-[acyl-carrier protein] + acyl carrier protein + CO2 in the cytosol. 3-oxoacyl-[acyl-carrier-protein] synthase (n-C14:0) (EC 2.3.1.41), encoded by (AK817_RS21835 and AK817_RS21815) or AK817_RS02750.
- 3-Oxotetradecanoyl-[acyl-carrier protein] + H+ + NADPH ⇌ (R)-3-Hydroxytetradecanoyl-[acyl-carrier protein] + NADP+ in the cytosol. 3-oxoacyl-[acyl-carrier-protein] reductase (n-C14:0) (EC 1.1.1.100), encoded by AK817_RS21825.
- (R)-3-Hydroxytetradecanoyl-[acyl-carrier protein] → H2O + trans-Tetradec-2-enoyl-[acyl-carrier protein] in the cytosol. 3-hydroxyacyl-[acyl-carrier-protein] dehydratase (n-C14:0) (EC 4.2.1.59), no gene assigned.
- H+ + NADH + trans-Tetradec-2-enoyl-[acyl-carrier protein] → Myristoyl-ACP (n-C14:0ACP) + NAD+ in the cytosol. enoyl-[acyl-carrier-protein] reductase (NADH) (n-C14:0) (EC 1.3.1.9), encoded by AK817_RS23135.
- H+ + Malonyl-[acyl-carrier protein] + Myristoyl-ACP (n-C14:0ACP) → 3-Oxohexadecanoyl-[acyl-carrier protein] + acyl carrier protein + CO2 in the cytosol. 3-oxoacyl-[acyl-carrier-protein] synthase (n-C16:0) (EC 2.3.1.41), encoded by (AK817_RS21815 and AK817_RS21835) or AK817_RS02750.
- 3-Oxohexadecanoyl-[acyl-carrier protein] + H+ + NADPH ⇌ R-3-hydroxypalmitoyl-[acyl-carrier protein] + NADP+ in the cytosol. 3-oxoacyl-[acyl-carrier-protein] reductase (n-C16:0) (EC 1.1.1.100), encoded by AK817_RS21825.
- R-3-hydroxypalmitoyl-[acyl-carrier protein] → H2O + trans-Hexadec-2-enoyl-[acyl-carrier protein] in the cytosol. 3-hydroxyacyl-[acyl-carrier-protein] dehydratase (n-C16:0) (EC 4.2.1.59), no gene assigned.
- H+ + NADH + trans-Hexadec-2-enoyl-[acyl-carrier protein] → NAD+ + Palmitoyl-ACP (n-C16:0ACP) in the cytosol. enoyl-[acyl-carrier-protein] reductase (NADH) (n-C16:0) (EC 1.3.1.9), encoded by AK817_RS23135.
- H+ + Malonyl-[acyl-carrier protein] + Palmitoyl-ACP (n-C16:0ACP) → 3-Oxooctadecanoyl-[acyl-carrier protein] + acyl carrier protein + CO2 in the cytosol. 3-oxoacyl-[acyl-carrier-protein] synthase (n-C18:0) (EC 2.3.1.41), encoded by AK817_RS21835 and AK817_RS21815.
- 3-Oxooctadecanoyl-[acyl-carrier protein] + H+ + NADPH ⇌ (R)-3-Hydroxyoctadecanoyl-[acyl-carrier protein] + NADP+ in the cytosol. 3-oxoacyl-[acyl-carrier-protein] reductase (n-C18:0) (EC 1.1.1.100), encoded by AK817_RS21825.
- (R)-3-Hydroxyoctadecanoyl-[acyl-carrier protein] → H2O + trans-octadec-2-enoyl-[acyl-carrier protein] in the cytosol. 3-hydroxyacyl-[acyl-carrier-protein] dehydratase (n-C18:0) (EC 4.2.1.59), no gene assigned.
- H+ + NADH + trans-octadec-2-enoyl-[acyl-carrier protein] → NAD+ + Octadecanoyl-ACP (n-C18:0ACP) in the cytosol. enoyl-[acyl-carrier-protein] reductase (NADH) (n-C18:0) (EC 1.3.1.9), encoded by AK817_RS23135.
- H+ + Malonyl-[acyl-carrier protein] + Octanoyl-ACP (n-C8:0ACP) → 3-Oxodecanoyl-[acyl-carrier protein] + acyl carrier protein + CO2 in the cytosol. 3-oxoacyl-[acyl-carrier-protein] synthase (n-C10:0) (EC 2.3.1.41), encoded by (AK817_RS21835 and AK817_RS21815) or AK817_RS02750.
- 3-Oxodecanoyl-[acyl-carrier protein] + H+ + NADPH ⇌ (R)-3-Hydroxydecanoyl-[acyl-carrier protein] + NADP+ in the cytosol. 3-oxoacyl-[acyl-carrier-protein] reductase (n-C10:0) (EC 1.1.1.100), encoded by AK817_RS21825.
- (R)-3-Hydroxydecanoyl-[acyl-carrier protein] → H2O + trans-Dec-2-enoyl-[acyl-carrier protein] in the cytosol. 3-hydroxyacyl-[acyl-carrier-protein] dehydratase (n-C10:0) (EC 4.2.1.59), no gene assigned.
- H+ + NADH + trans-Dec-2-enoyl-[acyl-carrier protein] → Decanoyl-ACP (n-C10:0ACP) + NAD+ in the cytosol. enoyl-[acyl-carrier-protein] reductase (NADH) (n-C10:0) (EC 1.3.1.9), encoded by AK817_RS23135.
- Decanoyl-ACP (n-C10:0ACP) + H+ + Malonyl-[acyl-carrier protein] → 3-Oxododecanoyl-[acyl-carrier protein] + acyl carrier protein + CO2 in the cytosol. 3-oxoacyl-[acyl-carrier-protein] synthase (n-C12:0) (EC 2.3.1.41), encoded by (AK817_RS21815 and AK817_RS21835) or AK817_RS02750.
- 3-Oxododecanoyl-[acyl-carrier protein] + H+ + NADPH ⇌ (R)-3-Hydroxydodecanoyl-[acyl-carrier protein] + NADP+ in the cytosol. 3-oxoacyl-[acyl-carrier-protein] reductase (n-C12:0) (EC 1.1.1.100), encoded by AK817_RS21825.
- (R)-3-Hydroxydodecanoyl-[acyl-carrier protein] → H2O + trans-Dodec-2-enoyl-[acyl-carrier protein] in the cytosol. 3-hydroxyacyl-[acyl-carrier-protein] dehydratase (n-C12:0) (EC 4.2.1.59), no gene assigned.
- H+ + NADH + trans-Dodec-2-enoyl-[acyl-carrier protein] → Dodecanoyl-ACP (n-C12:0ACP) + NAD+ in the cytosol. enoyl-[acyl-carrier-protein] reductase (NADH) (n-C12:0) (EC 1.3.1.9), encoded by AK817_RS23135.
- 10-methyl-dodecanoyl-ACP + H+ + Malonyl-[acyl-carrier protein] → 12-methyl-3-oxo-tetra-decanoyl-ACP + acyl carrier protein + CO2 in the cytosol. 10-methyl-dodecanoyl-ACPmalonyl-[acyl-carrier-protein] C-acyltransferase (decarboxylating) (EC 2.3.1.41), encoded by AK817_RS21815 and AK817_RS21835.
- 12-methyl-3-oxo-tetra-decanoyl-ACP + H+ + NADPH ⇌ 12-methyl-3-hydroxy-tetra-decanoyl-ACP + NADP+ in the cytosol. 12-methyl-3-oxo-tetra-decanoyl-ACPNADP+ oxidoreductase (EC 1.1.1.100), encoded by AK817_RS21825.
- 12-methyl-3-hydroxy-tetra-decanoyl-ACP → 12-methyl-trans-tetra-dec-2-enoyl-ACP + H2O in the cytosol. 12-methyl-3-hydroxy-tetra-decanoyl-ACP hydro-lyase (EC 4.2.1.59), no gene assigned.
- 12-methyl-trans-tetra-dec-2-enoyl-ACP + H+ + NADH → 12-methyl-tetra-decanoyl-ACP + NAD+ in the cytosol. 12-methyl-trans-tetra-dec-2-enoyl-ACPNAD+ oxidoreductase (A-specific) (EC 1.3.1.9), encoded by AK817_RS23135.
- 12-methyl-tetra-decanoyl-ACP + H+ + Malonyl-[acyl-carrier protein] → 14-methyl-3-oxo-hexa-decanoyl-ACP + acyl carrier protein + CO2 in the cytosol. 12-methyl-tetra-decanoyl-ACPmalonyl-[acyl-carrier-protein] C-acyltransferase (decarboxylating) (EC 2.3.1.41), encoded by AK817_RS21835 and AK817_RS21815.
- 14-methyl-3-oxo-hexa-decanoyl-ACP + H+ + NADPH ⇌ 14-methyl-3-hydroxy-hexa-decanoyl-ACP + NADP+ in the cytosol. 14-methyl-3-oxo-hexa-decanoyl-ACPNADP+ oxidoreductase (EC 1.1.1.100), encoded by AK817_RS21825.
- 14-methyl-3-hydroxy-hexa-decanoyl-ACP → 14-methyl-trans-hexa-dec-2-enoyl-ACP + H2O in the cytosol. 14-methyl-3-hydroxy-hexa-decanoyl-ACP hydro-lyase (EC 4.2.1.59), no gene assigned.
- 14-methyl-trans-hexa-dec-2-enoyl-ACP + H+ + NADH → 14-methyl-hexa-decanoyl-ACP + NAD+ in the cytosol. 14-methyl-trans-hexa-dec-2-enoyl-ACPNAD+ oxidoreductase (A-specific) (EC 1.3.1.9), encoded by AK817_RS23135.
- 11-methyl-dodecanoyl-ACP + H+ + Malonyl-[acyl-carrier protein] → 13-methyl-3-oxo-tetra-decanoyl-ACP + acyl carrier protein + CO2 in the cytosol. 11-methyl-dodecanoyl-ACPmalonyl-[acyl-carrier-protein] C-acyltransferase (decarboxylating) (EC 2.3.1.41), encoded by AK817_RS21835 and AK817_RS21815.
- 13-methyl-3-oxo-tetra-decanoyl-ACP + H+ + NADPH ⇌ 13-methyl-3-hydroxy-tetra-decanoyl-ACP + NADP+ in the cytosol. 13-methyl-3-oxo-tetra-decanoyl-ACPNADP+ oxidoreductase (EC 1.1.1.100), encoded by AK817_RS21825.
- 13-methyl-3-hydroxy-tetra-decanoyl-ACP → 13-methyl-trans-tetra-dec-2-enoyl-ACP + H2O in the cytosol. 13-methyl-3-hydroxy-tetra-decanoyl-ACP hydro-lyase (EC 4.2.1.59), no gene assigned.
- 13-methyl-trans-tetra-dec-2-enoyl-ACP + H+ + NADH → 13-methyl-tetra-decanoyl-ACP + NAD+ in the cytosol. 13-methyl-trans-tetra-dec-2-enoyl-ACPNAD+ oxidoreductase (A-specific) (EC 1.3.1.9), encoded by AK817_RS23135.
- 13-methyl-tetra-decanoyl-ACP + H+ + Malonyl-[acyl-carrier protein] → 15-methyl-3-oxo-hexa-decanoyl-ACP + acyl carrier protein + CO2 in the cytosol. 13-methyl-tetra-decanoyl-ACPmalonyl-[acyl-carrier-protein] C-acyltransferase (decarboxylating) (EC 2.3.1.41), encoded by AK817_RS21815 and AK817_RS21835.
- 15-methyl-3-oxo-hexa-decanoyl-ACP + H+ + NADPH ⇌ 15-methyl-3-hydroxy-hexa-decanoyl-ACP + NADP+ in the cytosol. 15-methyl-3-oxo-hexa-decanoyl-ACPNADP+ oxidoreductase (EC 1.1.1.100), encoded by AK817_RS21825.
- 15-methyl-3-hydroxy-hexa-decanoyl-ACP → 15-methyl-trans-hexa-dec-2-enoyl-ACP + H2O in the cytosol. 15-methyl-3-hydroxy-hexa-decanoyl-ACP hydro-lyase (EC 4.2.1.59), no gene assigned.
- 15-methyl-trans-hexa-dec-2-enoyl-ACP + H+ + NADH → 15-methyl-hexa-decanoyl-ACP + NAD+ in the cytosol. 15-methyl-trans-hexa-dec-2-enoyl-ACPNAD+ oxidoreductase (A-specific) (EC 1.3.1.9), encoded by AK817_RS23135.
- 12-methyl-tridecanoyl-ACP + H+ + Malonyl-[acyl-carrier protein] → 14-methyl-3-oxo-pentadecanoyl-ACP + acyl carrier protein + CO2 in the cytosol. 12-methyl-tridecanoyl-ACPmalonyl-[acyl-carrier-protein] C-acyltransferase (decarboxylating) (EC 2.3.1.41), encoded by AK817_RS21835 and AK817_RS21815.
- 14-methyl-3-oxo-pentadecanoyl-ACP + H+ + NADPH ⇌ 14-methyl-3-hydroxy-pentadecanoyl-ACP + NADP+ in the cytosol. 14-methyl-3-oxo-pentadecanoyl-ACPNADP+ oxidoreductase (EC 1.1.1.100), encoded by AK817_RS21825.
- 2-methylpropionyl-ACP,isobutyryl-ACP + H+ + Malonyl-[acyl-carrier protein] → 4-methyl-3-oxo-pentanoyl-ACP + acyl carrier protein + CO2 in the cytosol. 2-methylpropionyl-ACPmalonyl-[acyl-carrier-protein] C-acyltransferase (decarboxylating) (EC 2.3.1.41), encoded by AK817_RS21835 and AK817_RS21815.
- 4-methyl-3-oxo-pentanoyl-ACP + H+ + NADPH ⇌ 4-methyl-3-hydroxy-pentanoyl-ACP + NADP+ in the cytosol. 4-methyl-3-oxo-pentanoyl-ACPNADP+ oxidoreductase (EC 1.1.1.100), encoded by AK817_RS21825.
- 3-methylbutanoyl-ACP,isovaleryl-ACP + H+ + Malonyl-[acyl-carrier protein] → 5-methyl-3-oxo-hexanoyl-ACP + acyl carrier protein + CO2 in the cytosol. 3-methylbutanoyl-ACPmalonyl-[acyl-carrier-protein] C-acyltransferase (decarboxylating) (EC 2.3.1.41), encoded by AK817_RS21835 and AK817_RS21815.
- 5-methyl-3-oxo-hexanoyl-ACP + H+ + NADPH ⇌ 5-methyl-3-hydroxy-hexanoyl-ACP + NADP+ in the cytosol. 5-methyl-3-oxo-hexanoyl-ACPNADP+ oxidoreductase (EC 1.1.1.100), encoded by AK817_RS21825.
- 5-methyl-3-hydroxy-hexanoyl-ACP → 5-methyl-trans-hex-2-enoyl-ACP + H2O in the cytosol. 5-methyl-3-hydroxy-hexanoyl-ACP hydro-lyase (EC 4.2.1.59), no gene assigned.
- 5-methyl-trans-hex-2-enoyl-ACP + H+ + NADH → 5-methyl-hexanoyl-ACP + NAD+ in the cytosol. 5-methyl-trans-hex-2-enoyl-ACPNAD+ oxidoreductase (A-specific) (EC 1.3.1.9), encoded by AK817_RS23135.
- 5-methyl-hexanoyl-ACP + H+ + Malonyl-[acyl-carrier protein] → 7-methyl-3-oxo-octanoyl-ACP + acyl carrier protein + CO2 in the cytosol. 5-methyl-hexanoyl-ACPmalonyl-[acyl-carrier-protein] C-acyltransferase (decarboxylating) (EC 2.3.1.41), encoded by AK817_RS21835 and AK817_RS21815.
- 7-methyl-3-oxo-octanoyl-ACP + H+ + NADPH ⇌ 7-methyl-3-hydroxy-octanoyl-ACP + NADP+ in the cytosol. 7-methyl-3-oxo-octanoyl-ACPNADP+ oxidoreductase (EC 1.1.1.100), encoded by AK817_RS21825.
- 7-methyl-3-hydroxy-octanoyl-ACP → 7-methyl-trans-oct-2-enoyl-ACP + H2O in the cytosol. 7-methyl-3-hydroxy-octanoyl-ACP hydro-lyase (EC 4.2.1.59), no gene assigned.
- 7-methyl-trans-oct-2-enoyl-ACP + H+ + NADH → 7-methyl-octanoyl-ACP + NAD+ in the cytosol. 7-methyl-trans-oct-2-enoyl-ACPNAD+ oxidoreductase (A-specific) (EC 1.3.1.9), encoded by AK817_RS23135.
- 7-methyl-octanoyl-ACP + H+ + Malonyl-[acyl-carrier protein] → 9-methyl-3-oxo-decanoyl-ACP + acyl carrier protein + CO2 in the cytosol. 7-methyl-octanoyl-ACPmalonyl-[acyl-carrier-protein] C-acyltransferase (decarboxylating) (EC 2.3.1.41), encoded by AK817_RS21835 and AK817_RS21815.
- 9-methyl-3-oxo-decanoyl-ACP + H+ + NADPH ⇌ 9-methyl-3-hydroxy-decanoyl-ACP + NADP+ in the cytosol. 9-methyl-3-oxo-decanoyl-ACPNADP+ oxidoreductase (EC 1.1.1.100), encoded by AK817_RS21825.
- 9-methyl-3-hydroxy-decanoyl-ACP → 9-methyl-trans-dec-2-enoyl-ACP + H2O in the cytosol. 9-methyl-3-hydroxy-decanoyl-ACP hydro-lyase (EC 4.2.1.59), no gene assigned.
- 9-methyl-trans-dec-2-enoyl-ACP + H+ + NADH → 9-methyl-decanoyl-ACP + NAD+ in the cytosol. 9-methyl-trans-dec-2-enoyl-ACPNAD+ oxidoreductase (A-specific) (EC 1.3.1.9), encoded by AK817_RS23135.
- 9-methyl-decanoyl-ACP + H+ + Malonyl-[acyl-carrier protein] → 11-methyl-3-oxo-dodecanoyl-ACP + acyl carrier protein + CO2 in the cytosol. 9-methyl-decanoyl-ACPmalonyl-[acyl-carrier-protein] C-acyltransferase (decarboxylating) (EC 2.3.1.41), encoded by AK817_RS21835 and AK817_RS21815.
- 11-methyl-3-oxo-dodecanoyl-ACP + H+ + NADPH ⇌ 11-methyl-3-hydroxy-dodecanoyl-ACP + NADP+ in the cytosol. 11-methyl-3-oxo-dodecanoyl-ACPNADP+ oxidoreductase (EC 1.1.1.100), encoded by AK817_RS21825.
- 11-methyl-3-hydroxy-dodecanoyl-ACP → 11-methyl-trans-dodec-2-enoyl-ACP + H2O in the cytosol. 11-methyl-3-hydroxy-dodecanoyl-ACP hydro-lyase (EC 4.2.1.59), no gene assigned.
- 11-methyl-trans-dodec-2-enoyl-ACP + H+ + NADH → 11-methyl-dodecanoyl-ACP + NAD+ in the cytosol. 11-methyl-trans-dodec-2-enoyl-ACPNAD+ oxidoreductase (A-specific) (EC 1.3.1.9), encoded by AK817_RS23135.
- 2-methylbutanoyl-ACP,2-methylbutyryl-ACP + H+ + Malonyl-[acyl-carrier protein] → 4-methyl-3-oxo-hexanoyl-ACP + acyl carrier protein + CO2 in the cytosol. 4-methyl-3-oxo-hexanoyl-ACPmalonyl-[acyl-carrier-protein] C-acyltransferase (decarboxylating) (EC 2.3.1.41), encoded by AK817_RS21835 and AK817_RS21815.
- 4-methyl-3-oxo-hexanoyl-ACP + H+ + NADPH ⇌ 4-methyl-3-hydroxy-hexanoyl-ACP + NADP+ in the cytosol. 4-methyl-3-oxo-hexanoyl-ACPNADP+ oxidoreductase (EC 1.1.1.100), encoded by AK817_RS21825.
- 4-methyl-3-hydroxy-hexanoyl-ACP → 4-methyl-trans-hex-2-enoyl-ACP + H2O in the cytosol. 4-methyl-3-hydroxy-hexanoyl-ACP hydro-lyase (EC 4.2.1.59), no gene assigned.
- 4-methyl-trans-hex-2-enoyl-ACP + H+ + NADH → 4-methyl-hexanoyl-ACP + NAD+ in the cytosol. 4-methyl-trans-hex-2-enoyl-ACPNAD+ oxidoreductase (A-specific) (EC 1.3.1.9), encoded by AK817_RS23135.
- 4-methyl-hexanoyl-ACP + H+ + Malonyl-[acyl-carrier protein] → 6-methyl-3-oxo-octanoyl-ACP + acyl carrier protein + CO2 in the cytosol. 4-methyl-hexanoyl-ACPmalonyl-[acyl-carrier-protein] C-acyltransferase (decarboxylating) (EC 2.3.1.41), encoded by AK817_RS21815 and AK817_RS21835.
- 6-methyl-3-oxo-octanoyl-ACP + H+ + NADPH ⇌ 6-methyl-3-hydroxy-octanoyl-ACP + NADP+ in the cytosol. 6-methyl-3-oxo-octanoyl-ACPNADP+ oxidoreductase (EC 1.1.1.100), encoded by AK817_RS21825.
- 6-methyl-3-hydroxy-octanoyl-ACP → 6-methyl-trans-oct-2-enoyl-ACP + H2O in the cytosol. 6-methyl-3-hydroxy-octanoyl-ACP hydro-lyase (EC 4.2.1.59), no gene assigned.
- 6-methyl-trans-oct-2-enoyl-ACP + H+ + NADH → 6-methyl-octanoyl-ACP + NAD+ in the cytosol. 6-methyl-trans-oct-2-enoyl-ACPNAD+ oxidoreductase (A-specific) (EC 1.3.1.9), encoded by AK817_RS23135.
- 6-methyl-octanoyl-ACP + H+ + Malonyl-[acyl-carrier protein] → 8-methyl-3-oxo-decanoyl-ACP + acyl carrier protein + CO2 in the cytosol. 6-methyl-octanoyl-ACPmalonyl-[acyl-carrier-protein] C-acyltransferase (decarboxylating) (EC 2.3.1.41), encoded by AK817_RS21815 and AK817_RS21835.
- 8-methyl-3-oxo-decanoyl-ACP + H+ + NADPH ⇌ 8-methyl-3-hydroxy-decanoyl-ACP + NADP+ in the cytosol. 8-methyl-3-oxo-decanoyl-ACPNADP+ oxidoreductase (EC 1.1.1.100), encoded by AK817_RS21825.
- 8-methyl-3-hydroxy-decanoyl-ACP → 8-methyl-trans-dec-2-enoyl-ACP + H2O in the cytosol. 8-methyl-3-hydroxy-decanoyl-ACP hydro-lyase (EC 4.2.1.59), no gene assigned.
- 8-methyl-trans-dec-2-enoyl-ACP + H+ + NADH → 8-methyl-decanoyl-ACP + NAD+ in the cytosol. 8-methyl-trans-dec-2-enoyl-ACPNAD+ oxidoreductase (A-specific) (EC 1.3.1.9), encoded by AK817_RS23135.
- 8-methyl-decanoyl-ACP + H+ + Malonyl-[acyl-carrier protein] → 10-methyl-3-oxo-dodecanoyl-ACP + acyl carrier protein + CO2 in the cytosol. 8-methyl-decanoyl-ACPmalonyl-[acyl-carrier-protein] C-acyltransferase (decarboxylating) (EC 2.3.1.41), encoded by AK817_RS21835 and AK817_RS21815.
- 10-methyl-3-oxo-dodecanoyl-ACP + H+ + NADPH ⇌ 10-methyl-3-hydroxy-dodecanoyl-ACP + NADP+ in the cytosol. 10-methyl-3-oxo-dodecanoyl-ACPNADP+ oxidoreductase (EC 1.1.1.100), encoded by AK817_RS21825.
- 10-methyl-3-hydroxy-dodecanoyl-ACP → 10-methyl-trans-dodec-2-enoyl-ACP + H2O in the cytosol. 10-methyl-3-hydroxy-dodecanoyl-ACP hydro-lyase (EC 4.2.1.59), no gene assigned.
- 10-methyl-trans-dodec-2-enoyl-ACP + H+ + NADH → 10-methyl-dodecanoyl-ACP + NAD+ in the cytosol. 10-methyl-trans-dodec-2-enoyl-ACPNAD+ oxidoreductase (A-specific) (EC 1.3.1.9), encoded by AK817_RS23135.
- 4-methyl-pentanoyl-ACP + H+ + Malonyl-[acyl-carrier protein] → 6-methyl-3-oxo-heptanoyl-ACP + acyl carrier protein + CO2 in the cytosol. 4-methyl-pentanoyl-ACPmalonyl-[acyl-carrier-protein] C-acyltransferase (decarboxylating) (EC 2.3.1.41), encoded by AK817_RS21835 and AK817_RS21815.
- 6-methyl-3-oxo-heptanoyl-ACP + H+ + NADPH ⇌ 6-methyl-3-hydroxy-heptanoyl-ACP + NADP+ in the cytosol. 6-methyl-3-oxo-heptanoyl-ACPNADP+ oxidoreductase (EC 1.1.1.100), encoded by AK817_RS21825.
- Butyryl-ACP (n-C4:0ACP) + H+ + Malonyl-[acyl-carrier protein] → 3-Oxohexanoyl-[acyl-carrier protein] + acyl carrier protein + CO2 in the cytosol. 3-oxoacyl-[acyl-carrier-protein] synthase (n-C6:0) (EC 2.3.1.41), encoded by (AK817_RS21815 and AK817_RS21835) or AK817_RS02750.
- 3-Oxohexanoyl-[acyl-carrier protein] + H+ + NADPH ⇌ (R)-3-Hydroxyhexanoyl-[acyl-carrier protein] + NADP+ in the cytosol. 3-oxoacyl-[acyl-carrier-protein] reductase (n-C6:0) (EC 1.1.1.100), encoded by AK817_RS21825.
- (R)-3-Hydroxyhexanoyl-[acyl-carrier protein] → H2O + trans-Hex-2-enoyl-[acyl-carrier protein] in the cytosol. 3-hydroxyacyl-[acyl-carrier-protein] dehydratase (n-C6:0) (EC 4.2.1.59), no gene assigned.
- H+ + NADH + trans-Hex-2-enoyl-[acyl-carrier protein] → Hexanoyl-ACP (n-C6:0ACP) + NAD+ in the cytosol. enoyl-[acyl-carrier-protein] reductase (NADH) (n-C6:0) (EC 1.3.1.9), encoded by AK817_RS23135.
- H+ + Hexanoyl-ACP (n-C6:0ACP) + Malonyl-[acyl-carrier protein] → 3-Oxooctanoyl-[acyl-carrier protein] + acyl carrier protein + CO2 in the cytosol. 3-oxoacyl-[acyl-carrier-protein] synthase (n-C8:0) (EC 2.3.1.41), encoded by (AK817_RS21815 and AK817_RS21835) or AK817_RS02750.
- 3-Oxooctanoyl-[acyl-carrier protein] + H+ + NADPH ⇌ (R)-3-Hydroxyoctanoyl-[acyl-carrier protein] + NADP+ in the cytosol. 3-oxoacyl-[acyl-carrier-protein] reductase (n-C8:0) (EC 1.1.1.100), encoded by AK817_RS21825.
- (R)-3-Hydroxyoctanoyl-[acyl-carrier protein] → H2O + trans-Oct-2-enoyl-[acyl-carrier protein] in the cytosol. 3-hydroxyacyl-[acyl-carrier-protein] dehydratase (n-C8:0) (EC 4.2.1.59), no gene assigned.
- H+ + NADH + trans-Oct-2-enoyl-[acyl-carrier protein] → NAD+ + Octanoyl-ACP (n-C8:0ACP) in the cytosol. enoyl-[acyl-carrier-protein] reductase (NADH) (n-C8:0) (EC 1.3.1.9), encoded by AK817_RS23135.
- 6-methyl-heptanoyl-ACP + H+ + Malonyl-[acyl-carrier protein] → 8-methyl-3-oxo-nonanoyl-ACP + acyl carrier protein + CO2 in the cytosol. 6-methyl-heptanoyl-ACPmalonyl-[acyl-carrier-protein] C-acyltransferase (decarboxylating) (EC 2.3.1.41), encoded by AK817_RS21835 and AK817_RS21815.
- 8-methyl-3-oxo-nonanoyl-ACP + H+ + NADPH ⇌ 8-methyl-3-hydroxy-nonanoyl-ACP + NADP+ in the cytosol. 8-methyl-3-oxo-nonanoyl-ACPNADP+ oxidoreductase (EC 1.1.1.100), encoded by AK817_RS21825.
- 8-methyl-nonanoyl-ACP + H+ + Malonyl-[acyl-carrier protein] → 10-methyl-3-oxo-undecanoyl-ACP + acyl carrier protein + CO2 in the cytosol. 8-methyl-nonanoyl-ACPmalonyl-[acyl-carrier-protein] C-acyltransferase (decarboxylating) (EC 2.3.1.41), encoded by AK817_RS21815 and AK817_RS21835.
- 10-methyl-3-oxo-undecanoyl-ACP + H+ + NADPH ⇌ 10-methyl-3-hydroxy-undecanoyl-ACP + NADP+ in the cytosol. 10-methyl-3-oxo-undecanoyl-ACPNADP+ oxidoreductase (EC 1.1.1.100), encoded by AK817_RS21825.
- Acetyl-ACP + H+ + Malonyl-[acyl-carrier protein] → acyl carrier protein + Acetoacetyl-ACP + CO2 in the cytosol. beta-ketoacyl-ACP synthase (EC 2.3.1.41), encoded by (AK817_RS21815 and AK817_RS21835) or AK817_RS02750.
- Acetoacetyl-ACP + H+ + NADPH ⇌ (3R)-3-Hydroxyacyl-[acyl-carrier protein] + NADP+ in the cytosol. 3-oxoacyl-[acyl-carrier-protein] reductase (n-C4:0) (EC 1.1.1.100), encoded by AK817_RS21825.
- (3R)-3-Hydroxyacyl-[acyl-carrier protein] → But-2-enoyl-[acyl-carrier protein] + H2O in the cytosol. 3-hydroxyacyl-[acyl-carrier-protein] dehydratase (n-C4:0) (EC 4.2.1.59), no gene assigned.
- But-2-enoyl-[acyl-carrier protein] + H+ + NADH → Butyryl-ACP (n-C4:0ACP) + NAD+ in the cytosol. enoyl-[acyl-carrier-protein] reductase (NADH) (n-C4:0) (EC 1.3.1.9), encoded by AK817_RS23135.
- 12-methyl-trans-tridec-2-enoyl-ACP + H+ + NADH → 12-methyl-tridecanoyl-ACP + NAD+ in the cytosol. 12-methyl-trans-tridec-2-enoyl-ACPNAD+ oxidoreductase (A-specific) (EC 1.3.1.9), encoded by AK817_RS23135.
- 14-methyl-trans-pentadec-2-enoyl-ACP + H+ + NADH → 14-methyl-pentadecanoyl-ACP + NAD+ in the cytosol. 14-methyl-trans-pentadec-2-enoyl-ACPNAD+ oxidoreductase (A-specific) (EC 1.3.1.9), encoded by AK817_RS23135.
- 4-methyl-trans-pent-2-enoyl-ACP + H+ + NADH → 4-methyl-pentanoyl-ACP + NAD+ in the cytosol. 4-methyl-trans-pent-2-enoyl-ACPNAD+ oxidoreductase (A-specific) (EC 1.3.1.9), encoded by AK817_RS23135.
- 6-methyl-trans-hept-2-enoyl-ACP + H+ + NADH → 6-methyl-heptanoyl-ACP + NAD+ in the cytosol. 6-methyl-trans-hept-2-enoyl-ACPNAD+ oxidoreductase (A-specific) (EC 1.3.1.9), encoded by AK817_RS23135.
- 8-methyl-trans-non-2-enoyl-ACP + H+ + NADH → 8-methyl-nonanoyl-ACP + NAD+ in the cytosol. 8-methyl-trans-non-2-enoyl-ACPNAD+ oxidoreductase (A-specific) (EC 1.3.1.9), encoded by AK817_RS23135.
- 2-Methylprop-2-enoyl-CoA + H2O → (S)-3-Hydroxyisobutyryl-CoA in the cytosol. 3-hydroxyacyl-CoA dehydratase (3-hydroxyisobutyryl-CoA) (EC 4.2.1.17), encoded by AK817_RS11445 or AK817_RS02840.
- 2-methylcrotonoyl-CoA(4-) + H2O ⇌ (2S,3S)-3-hydroxy-2-methylbutanoyl-CoA(4-) in the cytosol. 2-Methylprop-2-enoyl-CoA (2-Methylbut-2-enoyl-CoA) (EC 4.2.1.17), encoded by AK817_RS11445 or AK817_RS02840.
- (2S,3S)-3-hydroxy-2-methylbutanoyl-CoA(4-) + NAD+ ⇌ 2-methylacetoacetyl-CoA(4-) + H+ + NADH in the cytosol. 3-hydroxyacyl-CoA dehydrogenase (2-Methylacetoacetyl-CoA) (EC 1.1.1.35), encoded by (unknown gene and (AK817_RS11445 or AK817_RS02840)) or (AK817_RS11445 or AK817_RS02840).
- ATP + CoA + tetradecanoate (n-C14:0) → AMP + Diphosphate + Tetradecanoyl-CoA (n-C14:0CoA) in the cytosol. Fatty-Acid- Coenzyme A Ligase (Tetradecanoate) (EC 6.2.1.3), encoded by WP_001295492.1 or AK817_RS26140.
- ATP + CoA + Hexadecanoate (n-C16:0) → AMP + Palmitoyl-CoA (n-C16:0CoA) + Diphosphate in the cytosol. C160 Fatty Acid Activation (EC 6.2.1.3), encoded by WP_001295492.1 or AK817_RS26140.
- ATP + CoA + Hexadecenoate (n-C16:1) ⇌ AMP + Hexadecenoyl-CoA (n-C16:1CoA) + Diphosphate in the cytosol. Fatty-Acid- Coenzyme A Ligase (Hexadecenoate), encoded by AK817_RS26140 or WP_001295492.1.
- ATP + CoA + octadecanoate (n-C18:0) → AMP + Diphosphate + Stearoyl-CoA (n-C18:0CoA) in the cytosol. C180 Fatty Acid Activation (EC 6.2.1.3), encoded by WP_001295492.1 or AK817_RS26140.
- ATP + CoA + octadecenoate (n-C18:1) → AMP + Octadecenoyl-CoA (n-C18:1CoA) + Diphosphate in the cytosol. C181 Fatty Acid Activation (EC 6.2.1.3), encoded by AK817_RS26140 or WP_001295492.1.
- ATP + CoA + Fatty acid (Anteiso-C15:0) ⇌ fa4coa,Anteiso-C15:0 CoA Anteisopentadecanoyl-CoA + AMP + Diphosphate in the cytosol. fatty-acid--CoA ligase (ANTEISO15) (EC 6.2.1.3), encoded by AK817_RS26140 or WP_001295492.1.
- ATP + CoA + Fatty acid (Anteiso-C17:0) ⇌ fa12coa,Anteiso-C17:0 CoA Anteisoheptadecanoyl-CoA + AMP + Diphosphate in the cytosol. fatty-acid--CoA ligase (ANTEISO17) (EC 6.2.1.3), encoded by WP_001295492.1 or AK817_RS26140.
- ATP + CoA + Fatty acid (Iso-C14:0) ⇌ AMP + fa1coa,Iso-C14:0 CoA Isotetradecanoyl-CoA + Diphosphate in the cytosol. fatty-acid--CoA ligase (ISO14) (EC 6.2.1.3), encoded by AK817_RS26140 or WP_001295492.1.
- ATP + CoA + Fatty acid (Iso-C15:0) ⇌ AMP + fa3coa,Iso-C15:0 CoA Isopentadecanoyl-CoA + Diphosphate in the cytosol. fatty-acid--CoA ligase (ISO15) (EC 6.2.1.3), encoded by WP_001295492.1 or AK817_RS26140.
- ATP + CoA + Fatty acid (iso-C16:0) ⇌ AMP + fa6coa,Iso-C16:0 CoA Isohexadecanoyl-CoA + Diphosphate in the cytosol. fatty-acid--CoA ligase (ISO16) (EC 6.2.1.3), encoded by AK817_RS26140 or WP_001295492.1.
- ATP + CoA + Fatty acid (Iso-C17:0) ⇌ AMP + fa11coa, Iso-C17:0 CoA Isoheptadecanoyl-CoA + Diphosphate in the cytosol. fatty-acid--CoA ligase (ISO17) (EC 6.2.1.3), encoded by AK817_RS26140 or WP_001295492.1.
- Acetoacetyl-CoA + H+ + NADH ⇌ (S)-3-hydroxybutanoyl-CoA(4-) + NAD+ in the cytosol. 3-hydroxyacyl-CoA dehydrogenase (acetoacetyl-CoA) (EC 1.1.1.35), encoded by (unknown gene and (AK817_RS11445 or AK817_RS02840)) or (AK817_RS02840 or AK817_RS11445).
- (S)-3-hydroxybutanoyl-CoA(4-) ⇌ crotonoyl-CoA(4-) + H2O in the cytosol. 3-hydroxyacyl-CoA dehydratase (3-hydroxybutanoyl-CoA) (EC 4.2.1.17), encoded by AK817_RS11445 or AK817_RS02840.
- 3-Oxohexanoyl-CoA + H+ + NADH ⇌ (S)-3-Hydroxyhexanoyl-CoA + NAD+ in the cytosol. 3-hydroxyacyl-CoA dehydrogenase (3-oxohexanoyl-CoA) (EC 1.1.1.35), encoded by (unknown gene and (AK817_RS02840 or AK817_RS11445)) or (AK817_RS02840 or AK817_RS11445).
- 3-Oxooctanoyl-CoA + H+ + NADH ⇌ (S)-3-Hydroxyoctanoyl-CoA + NAD+ in the cytosol. 3-hydroxyacyl-CoA dehydrogenase (3-oxooctanoyl-CoA) (EC 1.1.1.35), encoded by (unknown gene and (AK817_RS02840 or AK817_RS11445)) or (AK817_RS11445 or AK817_RS02840).
- (S)-3-Hydroxyoctanoyl-CoA ⇌ H2O + trans-Oct-2-enoyl-CoA in the cytosol. 3-hydroxyacyl-CoA dehydratase (3-hydroxyoctanoyl-CoA) (EC 4.2.1.17), encoded by AK817_RS11445 or AK817_RS02840.
- 3-Oxodecanoyl-CoA + H+ + NADH ⇌ (S)-3-Hydroxydecanoyl-CoA + NAD+ in the cytosol. 3-hydroxyacyl-CoA dehydrogenase (3-oxodecanoyl-CoA) (EC 1.1.1.35), encoded by ((AK817_RS11445 or AK817_RS02840) and unknown gene) or (AK817_RS11445 or AK817_RS02840).
- (S)-3-Hydroxydecanoyl-CoA ⇌ trans-Dec-2-enoyl-CoA + H2O in the cytosol. 3-hydroxyacyl-CoA dehydratase (3-hydroxydecanoyl-CoA) (EC 4.2.1.17), encoded by AK817_RS11445 or AK817_RS02840.
- 3-Oxododecanoyl-CoA + H+ + NADH ⇌ (S)-3-Hydroxydodecanoyl-CoA + NAD+ in the cytosol. 3-hydroxyacyl-CoA dehydrogenase (3-oxododecanoyl-CoA) (EC 1.1.1.35), encoded by (unknown gene and (AK817_RS11445 or AK817_RS02840)) or (AK817_RS11445 or AK817_RS02840).
- (S)-3-Hydroxydodecanoyl-CoA ⇌ trans-Dodec-2-enoyl-CoA + H2O in the cytosol. 3-hydroxyacyl-CoA dehydratase (3-hydroxydodecanoyl-CoA) (EC 4.2.1.17), encoded by AK817_RS02840 or AK817_RS11445.
- 3-Oxotetradecanoyl-CoA + H+ + NADH ⇌ (S)-3-Hydroxytetradecanoyl-CoA + NAD+ in the cytosol. 3-hydroxyacyl-CoA dehydrogenase (3-oxotetradecanoyl-CoA) (EC 1.1.1.35), encoded by (unknown gene and (AK817_RS11445 or AK817_RS02840)) or (AK817_RS11445 or AK817_RS02840).
- (S)-3-Hydroxytetradecanoyl-CoA ⇌ H2O + trans-Tetradec-2-enoyl-CoA in the cytosol. 3-hydroxyacyl-CoA dehydratase (3-hydroxytetradecanoyl-CoA) (EC 4.2.1.17), encoded by AK817_RS02840 or AK817_RS11445.
- 3-oxopalmitoyl-CoA(4-) + H+ + NADH ⇌ (S)-3-Hydroxyhexadecanoyl-CoA + NAD+ in the cytosol. 3-hydroxyacyl-CoA dehydrogenase (3-oxohexadecanoyl-CoA) (EC 1.1.1.35), encoded by (unknown gene and (AK817_RS02840 or AK817_RS11445)) or (AK817_RS11445 or AK817_RS02840).
- (S)-3-Hydroxyhexadecanoyl-CoA ⇌ H2O + trans-Hexadec-2-enoyl-CoA in the cytosol. 3-hydroxyacyl-CoA dehydratase (3-hydroxyhexadecanoyl-CoA) (EC 4.2.1.17), encoded by AK817_RS02840 or AK817_RS11445.
- (3S)-3-Hydroxyadipyl-CoA + NAD+ → H+ + NADH + 3-Oxoadipyl-CoA in the cytosol. 3-hydroxyadipyl-CoA dehydrogenase (NADH) (EC 1.1.1.35), encoded by (unknown gene and (AK817_RS11445 or AK817_RS02840)) or (AK817_RS11445 or AK817_RS02840).
- docosanoylcoa + H2O ⇌ CoA + Behenic acid + H+ in the cytosol. Palmitoyl Coenzyme A Hydrolase, encoded by AK817_RS01930 or AK817_RS16995.
- H2O + tetracosanoyl-CoA (n-C24:0CoA) ⇌ CoA + H+ + lignocerate in the cytosol. Palmitoyl Coenzyme A Hydrolase (EC 3.1.2.2), encoded by AK817_RS16995 or AK817_RS01930.
- H2O + nervonyl coenzyme A ⇌ CoA + H+ + nervonate in the cytosol. RE3237, encoded by AK817_RS16995 or AK817_RS01930.
- 11-cis-eicosenoyl-CoA + H2O ⇌ Eicosenoic acid + CoA + H+ in the cytosol. RE3238, encoded by AK817_RS01930 or AK817_RS16995.
- cis-13-docosenoyl-CoA + H2O ⇌ CoA + docosenoic acid (C22:1) + H+ in the cytosol. RE3239, encoded by AK817_RS01930 or AK817_RS16995.

Genes: AK817_RS21825, AK817_RS21835, AK817_RS21815, AK817_RS02750, AK817_RS23135, AK817_RS11445, AK817_RS02840, WP_001295492.1, AK817_RS26140, AK817_RS01930, AK817_RS16995